Core_model_1_0_0_alpha (Subasree514/Flux_Simulations): colanic acid building blocks biosynthesis
Organism: an organism or community that the file does not name
4 reactions.

- H+ + MANNOSE-1P + GTP → GDP-MANNOSE + PPi in the cytoplasm. 2.7.7.13-RXN:Mannose-1-phosphate guanylyltransferase, no gene assigned.
- UTP + H+ + GLC-1-P ⇌ PPi + UDP_GLUCOSE in the cytoplasm. GLUC1PURIDYLTRANS-RXN:UTP--glucose-1-phosphate uridylyltransferase (EC 2.7.7.9), no gene assigned.
- 2 NAD + UDP_GLUCOSE + H2O → 3 H+ + 2 NADH + UDP-GLUCURONATE in the cytoplasm. UGD-RXN:NIL (EC 1.1.1.22), no gene assigned.
- FRUCTOSE-6P ⇌ MANNOSE-6P in the cytoplasm. MANNPISOM-RXN:Mannose-6-phosphate isomerase (EC 5.3.1.8), no gene assigned.